NAD metabolism in Streptococcus agalactiae GB00279
Subsystem of AGORA2 Streptococcus agalactiae GB00279, a genome-scale metabolic model of Streptococcus agalactiae GB00279, version 2.01. It holds 14 reactions and 17 genes.

- ATP + Nicotinamide adenine dinucleotide → ADP + proton + Nicotinamide adenine dinucleotide phosphate in the cytosol. NAD Kinase (EC 2.7.1.23), encoded by SAG0323_RS117585.
- dTTP + Nicotinamide adenine dinucleotide → dTDP + proton + Nicotinamide adenine dinucleotide phosphate in the cytosol. NAD kinase (dTTP) (EC 2.7.1.23), encoded by SAG0323_RS117585.
- ATP + proton + NMN → Nicotinamide adenine dinucleotide + Diphosphate in the cytosol. nicotinamide-nucleotide adenylyltransferase (EC 2.7.7.1, 2.7.7.18), encoded by SAG0323_RS119470.
- ADP + proton + NMN → ATP + N-Ribosylnicotinamide in the cytosol. NMN phosphatase (EC 3.1.3.2), encoded by SAG0323_RS118025.
- hydrogenphosphate + N-Ribosylnicotinamide ⇌ proton + Nicotinamide + alpha-D-Ribose 1-phosphate in the cytosol. Purine-Nucleoside Phosphorylase (EC 2.4.2.-, 2.4.2.1), encoded by (SAG0323_RS118170 or SAG0323_RS118180) or SAG0323_RS118170 or (WP_000173383.1 or WP_001866071.1 or deoD).
- Water + Nicotinamide → Nicotinate + Ammonium in the cytosol. nicotinamidase (EC 3.5.1.19), encoded by SAG0323_RS119410.
- proton + Nicotinate + 5-Phospho-alpha-D-ribose 1-diphosphate → Nicotinate D-ribonucleotide + Diphosphate in the cytosol. NAPRTase (EC 2.4.2.11), encoded by QOR44_RS01680 or SAG0323_RS116050.
- ATP + proton + Nicotinate D-ribonucleotide → Deamino-NAD+ + Diphosphate in the cytosol. Nicotinate-Nucleotide Adenylyltransferase (EC 2.7.7.1, 2.7.7.18), encoded by 1154914.3.406_4.peg.
- ATP + Deamino-NAD+ + Ammonium → AMP + proton + Nicotinamide adenine dinucleotide + Diphosphate in the cytosol. NAD synthase (nh3) (EC 6.3.1.5, 6.3.5.1), encoded by 1154914.3.1128.peg.
- ATP + Deamino-NAD+ + L-glutamine + Water → AMP + L-glutamate + proton + Nicotinamide adenine dinucleotide + Diphosphate in the cytosol. NAD Synthase (Glutamine-Hydrolysing) (EC 6.3.5.1), encoded by WP_001042250.1.
- 5,6-Dimethylbenzimidazole + Nicotinate D-ribonucleotide → N1-(5-Phospho-alpha-D-ribosyl)-5,6-dimethylbenzimidazole + proton + Nicotinate in the cytosol. Nicotinate-nucleotide dimethylbenzimidazole phosphoribosyltransferase (EC 2.4.2.21), no gene assigned.
- proton + Nicotinate + alpha-D-Ribose 1-phosphate ⇌ Nicotinate D-ribonucleoside + hydrogenphosphate in the cytosol. nucleotide phosphatase (EC 2.4.2.1), encoded by (SAG0323_RS118170 or SAG0323_RS118180) or (deoD or WP_001866071.1 or WP_000173383.1).
- Water + Nicotinate D-ribonucleotide → Nicotinate D-ribonucleoside + hydrogenphosphate in the cytosol. Nicotinate D-Ribonucleotide Phosphohydrolase (EC 3.1.3.-, 3.1.3.5), encoded by SAG0323_RS114360.
- Hydrogen peroxide + proton + Nicotinamide adenine dinucleotide - reduced → 2 Water + Nicotinamide adenine dinucleotide in the cytosol. NADH peroxidase, encoded by (SAG0323_RS112990 or SAG0323_RS116140) or (SAG0323_RS116140 or SAG0323_RS112990).

Genes: SAG0323_RS117585, 1154914.3.1128.peg, WP_001042250.1, QOR44_RS01680, SAG0323_RS116050, SAG0323_RS119470, SAG0323_RS118025, SAG0323_RS119410, 1154914.3.406_4.peg, SAG0323_RS118170, SAG0323_RS118180, deoD, WP_001866071.1, WP_000173383.1, SAG0323_RS112990, SAG0323_RS116140, SAG0323_RS114360